AGORA2 Moraxella catarrhalis 46P47B1: Glycerophospholipid metabolism (part 1 of 2)
Organism: Moraxella catarrhalis 46P47B1
175 reactions and 34 genes.
Reactions are grouped by the subsystem they have in other AGORA2 strains.

- 14-methyl-hexa-decanoyl-ACP + CoA <=> acyl carrier protein + fa12coa,Anteiso-C17:0 CoA Anteisoheptadecanoyl-CoA in the cytoplasm. 14-methyl-hexa-decanoyl-ACP[acyl-carrier-protein] transferase (EC 2.3.1.180), encoded by fabD or E9M_RS01475.
- 2-methylbutanoyl-CoA(4-) + acyl carrier protein <=> 2-methylbutanoyl-ACP,2-methylbutyryl-ACP + CoA in the cytoplasm. 2-methylbutanoyl-CoA[acyl-carrier-protein] transferase (EC 2.3.1.180), encoded by E9M_RS01475 or fabD.
- 12-methyl-tetra-decanoyl-ACP + CoA <=> acyl carrier protein + fa4coa,Anteiso-C15:0 CoA Anteisopentadecanoyl-CoA in the cytoplasm. 12-methyl-tetra-decanoyl-ACP[acyl-carrier-protein] transferase (EC 2.3.1.180), encoded by fabD or E9M_RS01475.
- acyl carrier protein + isobutyryl-CoA(4-) <=> 2-methylpropionyl-ACP,isobutyryl-ACP + CoA in the cytoplasm. 2-methylpropionyl-CoA[acyl-carrier-protein] transferase (EC 2.3.1.180), encoded by fabD or E9M_RS01475.
- 14-methyl-pentadecanoyl-ACP + CoA <=> acyl carrier protein + fa6coa,Iso-C16:0 CoA Isohexadecanoyl-CoA in the cytoplasm. 14-methyl-pentadecanoyl-ACP[acyl-carrier-protein] transferase (EC 2.3.1.180), encoded by fabD or E9M_RS01475.
- 15-methyl-hexa-decanoyl-ACP + CoA <=> acyl carrier protein + fa11coa, Iso-C17:0 CoA Isoheptadecanoyl-CoA in the cytoplasm. 15-methyl-hexa-decanoyl-ACP[acyl-carrier-protein] transferase (EC 2.3.1.180), encoded by fabD or E9M_RS01475.
- 13-methyl-tetra-decanoyl-ACP + CoA <=> acyl carrier protein + fa3coa,Iso-C15:0 CoA Isopentadecanoyl-CoA in the cytoplasm. 13-methyl-tetra-decanoyl-ACP[acyl-carrier-protein] transferase (EC 2.3.1.180), encoded by E9M_RS01475 or fabD.
- 12-methyl-tridecanoyl-ACP + CoA <=> acyl carrier protein + fa1coa,Iso-C14:0 CoA Isotetradecanoyl-CoA in the cytoplasm. 12-methyl-tridecanoyl-ACP[acyl-carrier-protein] transferase (EC 2.3.1.180), encoded by fabD or E9M_RS01475.
- acyl carrier protein + Isovaleryl-CoA <=> 3-methylbutanoyl-ACP,isovaleryl-ACP + CoA in the cytoplasm. 3-methylbutanoyl-CoA[acyl-carrier-protein] transferase (EC 2.3.1.180), encoded by fabD or E9M_RS01475.
- CoA + Palmitoyl-ACP (n-C16:0ACP) <=> acyl carrier protein + Palmitoyl-CoA (n-C16:0CoA) in the cytoplasm. hexadecanoyl-ACP[acyl-carrier-protein] transferase (EC 2.3.1.180), encoded by fabD or E9M_RS01475.
- CoA + Octadecanoyl-ACP (n-C18:0ACP) <=> acyl carrier protein + Stearoyl-CoA (n-C18:0CoA) in the cytoplasm. stearyl-ACP[acyl-carrier-protein] transferase (EC 2.3.1.180), encoded by fabD or E9M_RS01475.
- CoA + Myristoyl-ACP (n-C14:0ACP) <=> acyl carrier protein + Tetradecanoyl-CoA (n-C14:0CoA) in the cytoplasm. tetradecanoyl-ACP[acyl-carrier-protein] transferase (EC 2.3.1.180), encoded by fabD or E9M_RS01475.
- 1-tetradecanoyl-sn-glycerol 3-phosphate + Tetradecanoyl-CoA (n-C14:0CoA) => CoA + 1,2-ditetradecanoyl-sn-glycerol 3-phosphate in the cytoplasm. myristoyl-1-acylglycerol-3-phosphate O-acyltransferase (EC 2.3.1.51), encoded by E9M_RS02655 or DQN50_RS02085.
- CTP + H+ + 1,2-ditetradecanoyl-sn-glycerol 3-phosphate => CDP-1,2-ditetradecanoylglycerol + Diphosphate in the cytoplasm. CDP-diacylglycerol synthetase (n-C14:0) (EC 2.7.7.41), encoded by E9M_RS02185 or DQN50_RS02545.
- CDP-1,2-ditetradecanoylglycerol + Glycerol 3-phosphate => CMP + H+ + Phosphatidylglycerophosphate (ditetradecanoyl, n-C14:0) in the cytoplasm. Phosphatidylglycerol synthase (n-C14:0) (EC 2.7.8.5), encoded by E9M_RS05690 or pgsA.
- H2O + Phosphatidylglycerophosphate (ditetradecanoyl, n-C14:0) => Phosphatidylglycerol (ditetradecanoyl, n-C14:0) + phosphate in the cytoplasm. phosphatidylglycerol phosphate phosphatase (n-C14:0) (EC 3.1.3.27), encoded by E9M_RS00190 or DQN50_RS08400.
- 2 Phosphatidylglycerol (ditetradecanoyl, n-C14:0) <=> cardiolipin (tetratetradecanoyl, n-C14:0) + Glycerol in the cytoplasm. myristoyl-cardiolipin synthase (EC 2.7.8.-), encoded by E9M_RS05255.
- 2 Phosphatidylglycerol (dihexadecanoyl, n-C16:0) <=> cardiolipin (tetrahexadecanoyl, n-C16:0) + Glycerol in the cytoplasm. palmitoyl-cardiolipin synthase (EC 2.7.8.-), encoded by E9M_RS05255.
- 2 Phosphatidylglycerol (dioctadecanoyl, n-C18:0) <=> cardiolipin (tetraoctadecanoyl, n-C18:0) + Glycerol in the cytoplasm. stearoyl-cardiolipin synthase (EC 2.7.8.-), encoded by E9M_RS05255.
- 2 Phosphatidylglycerol (12-methyl-tetradecanoyl, anteiso-C15) <=> cardiolipin (12-methyl-tetradecanoyl, anteiso-C15) + Glycerol in the cytoplasm. anteisopentadecanoyl-cardiolipin synthase (EC 2.7.8.-), encoded by E9M_RS05255.
- 2 Phosphatidylglycerol (14-methyl-hexadecanoyl, anteiso-C17) <=> cardiolipin (14-methyl-hexadecanoyl, anteiso-C17) + Glycerol in the cytoplasm. anteisoheptadecanoyl-cardiolipin synthase (EC 2.7.8.-), encoded by E9M_RS05255.
- 2 Phosphatidylglycerol (12-methyltridecanoyl, iso-C14) <=> cardiolipin (12-methyl-tridecanoyl, iso-C14) + Glycerol in the cytoplasm. isotetradecanoyl-cardiolipin synthase (EC 2.7.8.-), encoded by E9M_RS05255.
- 2 Phosphatidylglycerol (13-methyltetradecanoyl, iso-C15) <=> cardiolipin (13-methyl-tetradecanoyl, iso-C15) + Glycerol in the cytoplasm. isopentadecanoyl-cardiolipin synthase (EC 2.7.8.-), encoded by E9M_RS05255.
- 2 Phosphatidylglycerol (14-methylpentadecanoyl, iso-C16) <=> cardiolipin (14-methyl-pentadecanoyl, iso-C16) + Glycerol in the cytoplasm. isohexadecanoyl-cardiolipin synthase (EC 2.7.8.-), encoded by E9M_RS05255.
- 2 Phosphatidylglycerol (15-methyl-hexadecanoyl, iso-C17) <=> cardiolipin (15-methyl-hexadecanoyl, iso-C17) + Glycerol in the cytoplasm. isoheptadecanoyl-cardiolipin synthase (EC 2.7.8.-), encoded by E9M_RS05255.
- CDP-1,2-ditetradecanoylglycerol + L-serine => CMP + H+ + phosphatidylserine (ditetradecanoyl, n-C14:0) in the cytoplasm. Phosphatidylserine syntase (n-C14:0) (EC 2.7.8.8), encoded by E9M_RS01940 or WP_003663225.1.
- H+ + phosphatidylserine (ditetradecanoyl, n-C14:0) => CO2 + phosphatidylethanolamine (ditetradecanoyl, n-C14:0) in the cytoplasm. Phosphatidylserine decarboxylase (n-C14:0) (EC 4.1.1.65), encoded by E9M_RS03535 or asd.
- 1-octadecanoyl-sn-glycerol 3-phosphate + Stearoyl-CoA (n-C18:0CoA) => CoA + 1,2-dioctadecanoyl-sn-glycerol 3-phosphate in the cytoplasm. stearoyl-1-acylglycerol-3-phosphate O-acyltransferase (EC 2.3.1.51), encoded by E9M_RS02655 or DQN50_RS02085.
- CTP + H+ + 1,2-dioctadecanoyl-sn-glycerol 3-phosphate => CDP-1,2-dioctadecanoylglycerol + Diphosphate in the cytoplasm. CDP-diacylglycerol synthetase (n-C18:0) (EC 2.7.7.41), encoded by E9M_RS02185 or DQN50_RS02545.
- CDP-1,2-dioctadecanoylglycerol + Glycerol 3-phosphate => CMP + H+ + Phosphatidylglycerophosphate (dioctadecanoyl, n-C18:0) in the cytoplasm. Phosphatidylglycerol synthase (n-C18:0) (EC 2.7.8.5), encoded by E9M_RS05690 or pgsA.
- H2O + Phosphatidylglycerophosphate (dioctadecanoyl, n-C18:0) => Phosphatidylglycerol (dioctadecanoyl, n-C18:0) + phosphate in the cytoplasm. phosphatidylglycerol phosphate phosphatase (n-C18:0) (EC 3.1.3.27), encoded by DQN50_RS08400 or E9M_RS00190.
- CDP-1,2-dioctadecanoylglycerol + L-serine => CMP + H+ + phosphatidylserine (dioctadecanoyl, n-C18:0) in the cytoplasm. Phosphatidylserine syntase (n-C18:0) (EC 2.7.8.8), encoded by WP_003663225.1 or E9M_RS01940.
- H+ + phosphatidylserine (dioctadecanoyl, n-C18:0) => CO2 + phosphatidylethanolamine (dioctadecanoyl, n-C18:0) in the cytoplasm. Phosphatidylserine decarboxylase (n-C18:0) (EC 4.1.1.65), encoded by asd or E9M_RS03535.
- 1-hexadecanoyl-sn-glycerol 3-phosphate + Palmitoyl-CoA (n-C16:0CoA) => CoA + 1,2-dihexadecanoyl-sn-glycerol 3-phosphate in the cytoplasm. palmitoyl-1-acylglycerol-3-phosphate O-acyltransferase (EC 2.3.1.51), encoded by DQN50_RS02085 or E9M_RS02655.
- CTP + H+ + 1,2-dihexadecanoyl-sn-glycerol 3-phosphate => CDP-1,2-dihexadecanoylglycerol + Diphosphate in the cytoplasm. CDP-diacylglycerol synthetase (n-C16:0) (EC 2.7.7.41), encoded by DQN50_RS02545 or E9M_RS02185.
- CDP-1,2-dihexadecanoylglycerol + Glycerol 3-phosphate => CMP + H+ + Phosphatidylglycerophosphate (dihexadecanoyl, n-C16:0) in the cytoplasm. Phosphatidylglycerol synthase (n-C16:0) (EC 2.7.8.5), encoded by pgsA or E9M_RS05690.
- H2O + Phosphatidylglycerophosphate (dihexadecanoyl, n-C16:0) => Phosphatidylglycerol (dihexadecanoyl, n-C16:0) + phosphate in the cytoplasm. phosphatidylglycerol phosphate phosphatase (n-C16:0) (EC 3.1.3.27), encoded by DQN50_RS08400 or E9M_RS00190.
- CDP-1,2-dihexadecanoylglycerol + L-serine => CMP + H+ + phosphatidylserine (dihexadecanoyl, n-C16:0) in the cytoplasm. Phosphatidylserine syntase (n-C16:0) (EC 2.7.8.8), encoded by E9M_RS01940 or WP_003663225.1.
- H+ + phosphatidylserine (dihexadecanoyl, n-C16:0) => CO2 + phosphatidylethanolamine (dihexadecanoyl, n-C16:0) in the cytoplasm. Phosphatidylserine decarboxylase (n-C16:0) (EC 4.1.1.65), encoded by asd or E9M_RS03535.
- 1-isotetradecanoyl-sn-glycerol 3-phosphate (12-methyl-tridecanoyl, iso-C14) + fa1coa,Iso-C14:0 CoA Isotetradecanoyl-CoA => CoA + H+ + 1,2-diisotetradecanoyl-sn-glycerol 3-phosphate (12-methyl-tridecanoyl, iso-C14) in the cytoplasm. isotetradecanoyl-1-acylglycerol-3-phosphate O-acyltransferase (EC 2.3.1.51), encoded by E9M_RS02655 or DQN50_RS02085.
- CTP + H+ + 1,2-diisotetradecanoyl-sn-glycerol 3-phosphate (12-methyl-tridecanoyl, iso-C14) => CDP-1,2-diisotetradecanoylglycerol (12-methyl-tridecanoyl, iso-C14) + Diphosphate in the cytoplasm. isotetradecanoyl-phosphatidate cytidylyltransferase (EC 2.7.7.41), encoded by DQN50_RS02545 or E9M_RS02185.
- CDP-1,2-diisotetradecanoylglycerol (12-methyl-tridecanoyl, iso-C14) + Glycerol 3-phosphate => CMP + H+ + Phosphatidylglycerophosphate (12-methyltridecanoyl, iso-C14) in the cytoplasm. isotetradecanoyl-CDPdiacylglycerolsn-glycerol-3-phosphate 3-phosphatidyltransferase (EC 2.7.8.5), encoded by E9M_RS05690 or pgsA.
- H2O + Phosphatidylglycerophosphate (12-methyltridecanoyl, iso-C14) => Phosphatidylglycerol (12-methyltridecanoyl, iso-C14) + phosphate in the cytoplasm. isotetradecanoyl-Phosphatidylglycerophosphate phosphohydrolase (EC 3.1.3.27), encoded by DQN50_RS08400 or E9M_RS00190.
- CDP-1,2-diisotetradecanoylglycerol (12-methyl-tridecanoyl, iso-C14) + L-serine => CMP + H+ + Phosphatidylserine (12-methyl-tridecanoyl, iso-C14) in the cytoplasm. isotetradecanoyl-CDPdiacylglycerol-serine O-phosphatidyltransferase (EC 2.7.8.8), encoded by E9M_RS01940 or WP_003663225.1.
- H+ + Phosphatidylserine (12-methyl-tridecanoyl, iso-C14) => CO2 + Phosphatidylethanolamine (12-methyl-tridecanoyl, iso-C14) in the cytoplasm. isotetradecanoyl-phosphatidylserine decarboxylase (EC 4.1.1.65), encoded by E9M_RS03535 or asd.
- Glycerol 3-phosphate + H+ + fa1coa,Iso-C14:0 CoA Isotetradecanoyl-CoA => 1-isotetradecanoyl-sn-glycerol 3-phosphate (12-methyl-tridecanoyl, iso-C14) + CoA in the cytoplasm. isotetradecanoyl-glycerol-3-phosphate O-acyltransferase (EC 2.3.1.15), encoded by E9M_RS03830.
- 1-isopentadecanoyl-sn-glycerol 3-phosphate (13-methyl-tetradecanoyl, iso-C15) + fa3coa,Iso-C15:0 CoA Isopentadecanoyl-CoA => CoA + H+ + 1,2-diisopentadecanoyl-sn-glycerol 3-phosphate (13-methyl-tetradecanoyl, iso-C15) in the cytoplasm. isopentadecanoyl-1-acylglycerol-3-phosphate O-acyltransferase (EC 2.3.1.51), encoded by E9M_RS02655 or DQN50_RS02085.
- CTP + H+ + 1,2-diisopentadecanoyl-sn-glycerol 3-phosphate (13-methyl-tetradecanoyl, iso-C15) => CDP-1,2-diisopentadecanoylglycerol (13-methyl-tetradecanoyl, iso-C15) + Diphosphate in the cytoplasm. isopentadecanoyl-phosphatidate cytidylyltransferase (EC 2.7.7.41), encoded by E9M_RS02185 or DQN50_RS02545.
- CDP-1,2-diisopentadecanoylglycerol (13-methyl-tetradecanoyl, iso-C15) + Glycerol 3-phosphate => CMP + H+ + Phosphatidylglycerophosphate (13-methyltetradecanoyl, iso-C15) in the cytoplasm. isopentadecanoyl-CDPdiacylglycerolsn-glycerol-3-phosphate 3-phosphatidyltransferase (EC 2.7.8.5), encoded by E9M_RS05690 or pgsA.
- H2O + Phosphatidylglycerophosphate (13-methyltetradecanoyl, iso-C15) => Phosphatidylglycerol (13-methyltetradecanoyl, iso-C15) + phosphate in the cytoplasm. isopentadecanoyl-Phosphatidylglycerophosphate phosphohydrolase (EC 3.1.3.27), encoded by DQN50_RS08400 or E9M_RS00190.
- CDP-1,2-diisopentadecanoylglycerol (13-methyl-tetradecanoyl, iso-C15) + L-serine => CMP + H+ + Phosphatidylserine (13-methyl-tetradecanoyl, iso-C15) in the cytoplasm. isopentadecanoyl-CDPdiacylglycerol-serine O-phosphatidyltransferase (EC 2.7.8.8), encoded by E9M_RS01940 or WP_003663225.1.
- H+ + Phosphatidylserine (13-methyl-tetradecanoyl, iso-C15) => CO2 + Phosphatidylethanolamine (13-methyl-tetradecanoyl, iso-C15) in the cytoplasm. isopentadecanoyl-phosphatidylserine decarboxylase (EC 4.1.1.65), encoded by asd or E9M_RS03535.
- Glycerol 3-phosphate + H+ + fa3coa,Iso-C15:0 CoA Isopentadecanoyl-CoA => 1-isopentadecanoyl-sn-glycerol 3-phosphate (13-methyl-tetradecanoyl, iso-C15) + CoA in the cytoplasm. isopentadecanoyl-glycerol-3-phosphate O-acyltransferase (EC 2.3.1.15), encoded by E9M_RS03830.
- 1-isoheptadecanoyl-sn-glycerol 3-phosphate (15-methyl-hexadecanoyl, iso-C17) + fa11coa, Iso-C17:0 CoA Isoheptadecanoyl-CoA => CoA + 1,2-diisoheptadecanoyl-sn-glycerol 3-phosphate (15-methyl-hexadecanoyl, iso-C17) in the cytoplasm. isoheptadecanoyl-1-acylglycerol-3-phosphate O-acyltransferase (EC 2.3.1.51), encoded by DQN50_RS02085 or E9M_RS02655.
- CTP + H+ + 1,2-diisoheptadecanoyl-sn-glycerol 3-phosphate (15-methyl-hexadecanoyl, iso-C17) => CDP-1,2-diisoheptadecanoylglycerol (15-methyl-hexadecanoyl, iso-C17) + Diphosphate in the cytoplasm. isoheptadecanoyl-phosphatidate cytidylyltransferase (EC 2.7.7.41), encoded by DQN50_RS02545 or E9M_RS02185.
- CDP-1,2-diisoheptadecanoylglycerol (15-methyl-hexadecanoyl, iso-C17) + Glycerol 3-phosphate => CMP + H+ + Phosphatidylglycerophosphate (15-methyl-hexadecanoyl, iso-C17) in the cytoplasm. isoheptadecanoyl-CDPdiacylglycerolsn-glycerol-3-phosphate 3-phosphatidyltransferase (EC 2.7.8.5), encoded by E9M_RS05690 or pgsA.
- H2O + Phosphatidylglycerophosphate (15-methyl-hexadecanoyl, iso-C17) => Phosphatidylglycerol (15-methyl-hexadecanoyl, iso-C17) + phosphate in the cytoplasm. isoheptadecanoyl-Phosphatidylglycerophosphate phosphohydrolase (EC 3.1.3.27), encoded by DQN50_RS08400 or E9M_RS00190.
- CDP-1,2-diisoheptadecanoylglycerol (15-methyl-hexadecanoyl, iso-C17) + L-serine => CMP + H+ + Phosphatidylserine (15-methyl-hexadecanoyl, iso-C17) in the cytoplasm. isoheptadecanoyl-CDPdiacylglycerol-serine O-phosphatidyltransferase (EC 2.7.8.8), encoded by E9M_RS01940 or WP_003663225.1.
- H+ + Phosphatidylserine (15-methyl-hexadecanoyl, iso-C17) => CO2 + Phosphatidylethanolamine (15-methyl-hexadecanoyl, iso-C17) in the cytoplasm. isoheptadecanoyl-phosphatidylserine decarboxylase (EC 4.1.1.65), encoded by asd or E9M_RS03535.
- Glycerol 3-phosphate + fa11coa, Iso-C17:0 CoA Isoheptadecanoyl-CoA => 1-isoheptadecanoyl-sn-glycerol 3-phosphate (15-methyl-hexadecanoyl, iso-C17) + CoA in the cytoplasm. isoheptadecanoyl-glycerol-3-phosphate O-acyltransferase (EC 2.3.1.15), encoded by E9M_RS03830.
- 1-isohexadecanoyl-sn-glycerol 3-phosphate (14-methyl-pentadecanoyl, iso-C16) + fa6coa,Iso-C16:0 CoA Isohexadecanoyl-CoA => CoA + H+ + 1,2-diisohexadecanoyl-sn-glycerol 3-phosphate (14-methyl-pentadecanoyl, iso-C16) in the cytoplasm. isohexadecanoyl-1-acylglycerol-3-phosphate O-acyltransferase (EC 2.3.1.51), encoded by E9M_RS02655 or DQN50_RS02085.
- CTP + H+ + 1,2-diisohexadecanoyl-sn-glycerol 3-phosphate (14-methyl-pentadecanoyl, iso-C16) => CDP-1,2-diisohexadecanoylglycerol (14-methyl-pentadecanoyl, iso-C16) + Diphosphate in the cytoplasm. isohexadecanoyl-phosphatidate cytidylyltransferase (EC 2.7.7.41), encoded by DQN50_RS02545 or E9M_RS02185.
- CDP-1,2-diisohexadecanoylglycerol (14-methyl-pentadecanoyl, iso-C16) + Glycerol 3-phosphate => CMP + H+ + Phosphatidylglycerophosphate (14-methylpentadecanoyl, iso-C16) in the cytoplasm. isohexadecanoyl-CDPdiacylglycerolsn-glycerol-3-phosphate 3-phosphatidyltransferase (EC 2.7.8.5), encoded by pgsA or E9M_RS05690.
- H2O + Phosphatidylglycerophosphate (14-methylpentadecanoyl, iso-C16) => Phosphatidylglycerol (14-methylpentadecanoyl, iso-C16) + phosphate in the cytoplasm. isohexadecanoyl-Phosphatidylglycerophosphate phosphohydrolase (EC 3.1.3.27), encoded by DQN50_RS08400 or E9M_RS00190.
- CDP-1,2-diisohexadecanoylglycerol (14-methyl-pentadecanoyl, iso-C16) + L-serine => CMP + H+ + Phosphatidylserine (14-methyl-pentadecanoyl, iso-C16) in the cytoplasm. isohexadecanoyl-CDPdiacylglycerol-serine O-phosphatidyltransferase (EC 2.7.8.8), encoded by E9M_RS01940 or WP_003663225.1.
- H+ + Phosphatidylserine (14-methyl-pentadecanoyl, iso-C16) => CO2 + Phosphatidylethanolamine (14-methyl-pentadecanoyl, iso-C16) in the cytoplasm. isohexadecanoyl-phosphatidylserine decarboxylase (EC 4.1.1.65), encoded by E9M_RS03535 or asd.
- Glycerol 3-phosphate + H+ + fa6coa,Iso-C16:0 CoA Isohexadecanoyl-CoA => 1-isohexadecanoyl-sn-glycerol 3-phosphate (14-methyl-pentadecanoyl, iso-C16) + CoA in the cytoplasm. isohexadecanoyl-glycerol-3-phosphate O-acyltransferase (EC 2.3.1.15), encoded by E9M_RS03830.
- 1-anteisopentadecanoyl-sn-glycerol 3-phosphate (12-methyl-tetradecanoyl, anteiso-C15) + fa4coa,Anteiso-C15:0 CoA Anteisopentadecanoyl-CoA => CoA + H+ + 1,2-dianteisopentadecanoyl-sn-glycerol 3-phosphate (12-methyl-tetradecanoyl, anteiso-C15) in the cytoplasm. anteisopentadecanoyl-1-acylglycerol-3-phosphate O-acyltransferase (EC 2.3.1.51), encoded by E9M_RS02655 or DQN50_RS02085.
- CTP + H+ + 1,2-dianteisopentadecanoyl-sn-glycerol 3-phosphate (12-methyl-tetradecanoyl, anteiso-C15) => CDP-1,2-dianteisopentadecanoylglycerol (12-methyl-tetradecanoyl, anteiso-C15) + Diphosphate in the cytoplasm. anteisopentadecanoyl-phosphatidate cytidylyltransferase (EC 2.7.7.41), encoded by E9M_RS02185 or DQN50_RS02545.
- CDP-1,2-dianteisopentadecanoylglycerol (12-methyl-tetradecanoyl, anteiso-C15) + Glycerol 3-phosphate => CMP + H+ + Phosphatidylglycerophosphate (12-methyl-tetradecanoyl, anteiso-C15) in the cytoplasm. anteisopentadecanoyl-CDPdiacylglycerolsn-glycerol-3-phosphate 3-phosphatidyltransferase (EC 2.7.8.5), encoded by pgsA or E9M_RS05690.
- H2O + Phosphatidylglycerophosphate (12-methyl-tetradecanoyl, anteiso-C15) => Phosphatidylglycerol (12-methyl-tetradecanoyl, anteiso-C15) + phosphate in the cytoplasm. anteisopentadecanoyl-Phosphatidylglycerophosphate phosphohydrolase (EC 3.1.3.27), encoded by DQN50_RS08400 or E9M_RS00190.
- CDP-1,2-dianteisopentadecanoylglycerol (12-methyl-tetradecanoyl, anteiso-C15) + L-serine => CMP + H+ + Phosphatidylserine (12-methyl-tetradecanoyl, anteiso-C15) in the cytoplasm. anteisopentadecanoyl-CDPdiacylglycerol-serine O-phosphatidyltransferase (EC 2.7.8.8), encoded by WP_003663225.1 or E9M_RS01940.
- H+ + Phosphatidylserine (12-methyl-tetradecanoyl, anteiso-C15) => CO2 + Phosphatidylethanolamine (12-methyl-tetradecanoyl, anteiso-C15) in the cytoplasm. anteisopentadecanoyl-phosphatidylserine decarboxylase (EC 4.1.1.65), encoded by E9M_RS03535 or asd.
- fa4coa,Anteiso-C15:0 CoA Anteisopentadecanoyl-CoA + Glycerol 3-phosphate + H+ => 1-anteisopentadecanoyl-sn-glycerol 3-phosphate (12-methyl-tetradecanoyl, anteiso-C15) + CoA in the cytoplasm. anteisopentadecanoyl-glycerol-3-phosphate O-acyltransferase (EC 2.3.1.15), encoded by E9M_RS03830.
- 1-anteisoheptadecanoyl-sn-glycerol 3-phosphate (14-methyl-hexadecanoyl, anteiso-C17) + fa12coa,Anteiso-C17:0 CoA Anteisoheptadecanoyl-CoA => CoA + 1,2-dianteisoheptadecanoyl-sn-glycerol 3-phosphate (14-methyl-hexadecanoyl, anteiso-C17) in the cytoplasm. anteisoheptadecanoyl-1-acylglycerol-3-phosphate O-acyltransferase (EC 2.3.1.51), encoded by E9M_RS02655 or DQN50_RS02085.
- CTP + H+ + 1,2-dianteisoheptadecanoyl-sn-glycerol 3-phosphate (14-methyl-hexadecanoyl, anteiso-C17) => CDP-1,2-dianteisoheptadecanoylglycerol (14-methyl-hexadecanoyl, anteiso-C17) + Diphosphate in the cytoplasm. anteisoheptadecanoyl-phosphatidate cytidylyltransferase (EC 2.7.7.41), encoded by E9M_RS02185 or DQN50_RS02545.
- CDP-1,2-dianteisoheptadecanoylglycerol (14-methyl-hexadecanoyl, anteiso-C17) + Glycerol 3-phosphate => CMP + H+ + Phosphatidylglycerophosphate (14-methyl-hexadecanoyl, anteiso-C17) in the cytoplasm. anteisoheptadecanoyl-CDPdiacylglycerolsn-glycerol-3-phosphate 3-phosphatidyltransferase (EC 2.7.8.5), encoded by pgsA or E9M_RS05690.
- H2O + Phosphatidylglycerophosphate (14-methyl-hexadecanoyl, anteiso-C17) => Phosphatidylglycerol (14-methyl-hexadecanoyl, anteiso-C17) + phosphate in the cytoplasm. anteisoheptadecanoyl-Phosphatidylglycerophosphate phosphohydrolase (EC 3.1.3.27), encoded by E9M_RS00190 or DQN50_RS08400.
- CDP-1,2-dianteisoheptadecanoylglycerol (14-methyl-hexadecanoyl, anteiso-C17) + L-serine => CMP + H+ + Phosphatidylserine (14-methyl-hexadecanoyl, anteiso-C17) in the cytoplasm. anteisoheptadecanoyl-CDPdiacylglycerol-serine O-phosphatidyltransferase (EC 2.7.8.8), encoded by E9M_RS01940 or WP_003663225.1.
- H+ + Phosphatidylserine (14-methyl-hexadecanoyl, anteiso-C17) => CO2 + Phosphatidylethanolamine (14-methyl-hexadecanoyl, anteiso-C17) in the cytoplasm. anteisoheptadecanoyl-phosphatidylserine decarboxylase (EC 4.1.1.65), encoded by asd or E9M_RS03535.
- fa12coa,Anteiso-C17:0 CoA Anteisoheptadecanoyl-CoA + Glycerol 3-phosphate => 1-anteisoheptadecanoyl-sn-glycerol 3-phosphate (14-methyl-hexadecanoyl, anteiso-C17) + CoA in the cytoplasm. anteisoheptadecanoyl-glycerol-3-phosphate O-acyltransferase (EC 2.3.1.15), encoded by E9M_RS03830.